. (ModelSEED/MicrobiomeNotebooks): Arginine and proline metabolism
Organism: Parabacteroides merdae ATCC 43184
27 reactions and 24 genes.
The model file names no subsystems; reactions are grouped by the subsystem or pathway that their identifiers have in BiGG, VMH, KEGG or MetaCyc, so a group may be only a fragment of its pathway.

1. carbamoyl-phosphate:N2-succinyl-L-ornithine carbamoyltransferase (rxn14372_c0), EC 2.1.3.11
   H+ + Carbamoylphosphate + N2-Succinyl-L-ornithine => Phosphate + N-Succinyl-L-citrulline  (cytosol)
   Genes: JJMMAK_00085

2. L-arginine carboxy-lyase (agmatine-forming) (rxn00405_c0), EC 4.1.1.19
   L-Arginine + H+ => CO2 + Agmatine  (cytosol)
   Genes: JJMMAK_00460

3. Agmatine iminohydrolase (rxn01029_c0), EC 3.5.3.12
   H2O + Agmatine => NH3 + N-Carbamoylputrescine  (cytosol)
   Genes: JJMMAK_07275

4. N-Carbamoylputrescine amidohydrolase (rxn00853_c0), EC 3.5.1.53
   H2O + 2 H+ + N-Carbamoylputrescine => CO2 + NH3 + Putrescine  (cytosol)
   Genes: JJMMAK_07270

5. acetyl-CoA:putrescine N-acetyltransferase (rxn00855_c0), EC 2.3.1.57
   Acetyl-CoA + Putrescine => CoA + H+ + N-Acetylputrescine  (cytosol)
   Genes: JJMMAK_04175

6. putrescine:2-oxoglutarate aminotransferase (rxn00856_c0), EC 2.6.1.29, 2.6.1.82
   2-Oxoglutarate + Putrescine <=> L-Glutamate + 4-Aminobutanal  (cytosol)
   Genes: JJMMAK_03615

7. ATP:L-glutamate 5-phosphotransferase (rxn00179_c0), EC 2.7.2.11
   ATP + L-Glutamate => ADP + L-Glutamyl 5-phosphate  (cytosol)
   Genes: JJMMAK_00095

8. L-glutamate-5-semialdehyde:NADP+ 5-oxidoreductase (phosphorylating) (rxn02373_c0), EC 1.2.1.41
   NADPH + H+ + L-Glutamyl 5-phosphate => NADP + Phosphate + L-Glutamate5-semialdehyde  (cytosol)
   Genes: JJMMAK_00090

9. L-Ornithine:2-oxo-acid aminotransferase (rxn00467_c0), EC 2.6.1.13
   2-Oxoglutarate + Ornithine <=> L-Glutamate + L-Glutamate5-semialdehyde  (cytosol)
   Genes: JJMMAK_16735

10. Acetyl-CoA:L-glutamate N-acetyltransferase (rxn00192_c0), EC 2.3.1.1
   Acetyl-CoA + L-Glutamate => CoA + H+ + N-Acetyl-L-glutamate  (cytosol)
   Genes: JJMMAK_02100 or JJMMAK_02355 or JJMMAK_07520 or JJMMAK_15995

11. ATP:N-acetyl-L-glutamate 5-phosphotransferase (rxn01917_c0), EC 2.7.2.8
   ATP + N-Acetyl-L-glutamate <=> ADP + n-acetylglutamyl-phosphate  (cytosol)
   Genes: JJMMAK_00810

12. N-acetyl-L-glutamate-5-semialdehyde:NADP+ 5-oxidoreductase (phosphrylating) (rxn02465_c0), EC 1.2.1.38
   NADPH + H+ + n-acetylglutamyl-phosphate => NADP + Phosphate + 2-Acetamido-5-oxopentanoate  (cytosol)
   Genes: JJMMAK_00175 or JJMMAK_00175

13. L-Glutamate 5-semialdehyde:NAD+ oxidoreductase (rxn00183_c0), EC 1.2.1.88, 1.5.1.12
   H2O + NAD + L-Glutamate5-semialdehyde => NADH + L-Glutamate + 2 H+  (cytosol)
   Genes: JJMMAK_00115 or JJMMAK_00115

14. L-glutamate 5-semialdehyde dehydratase (spontaneous) (rxn02374_c0)
   L-Glutamate5-semialdehyde => H2O + H+ + 1-Pyrroline-5-carboxylate  (cytosol)

15. Proline dehydrogenase (rxn09188_c0), EC 1.5.99.8
   FAD + L-Proline <=> FADH2 + 1-Pyrroline-5-carboxylate  (cytosol)
   Genes: JJMMAK_00120

16. L-Proline:NADP+ 5-oxidoreductase (rxn00931_c0), EC 1.5.1.2
   NADP + L-Proline <=> NADPH + 2 H+ + 1-Pyrroline-5-carboxylate  (cytosol)
   Genes: JJMMAK_00130

17. L-Proline:NAD+ 5-oxidoreductase (rxn00929_c0), EC 1.5.1.2
   NAD + L-Proline <=> NADH + 2 H+ + 1-Pyrroline-5-carboxylate  (cytosol)
   Genes: JJMMAK_00130

18. 4-Aminobutyraldehyde:NAD+ oxidoreductase (rxn01459_c0), EC 1.2.1.3
   H2O + NADP + 4-Aminobutanal => NADPH + 2 H+ + GABA  (cytosol)
   Genes: JJMMAK_05115

19. 4-aminobutanal:NAD+ 1-oxidoreductase (rxn01851_c0), EC 1.2.1.-, 1.2.1.19, 1.2.1.3
   H2O + NAD + 4-Aminobutanal => NADH + 2 H+ + GABA  (cytosol)
   Genes: JJMMAK_05115

20. carboxyspermidine:NADP+ oxidoreductase (rxn15947_c0), EC 1.5.1.-, 1.5.1.43
   NADPH + H+ + Putrescine + L-Aspartate4-semialdehyde <=> H2O + NADP + (2S)-2-amino-5-[(3-aminopropyl)amino]pentanoate  (cytosol)
   Genes: JJMMAK_08405

21. carboxyspermidine carboxy-lyase (spermidine-forming) (rxn15949_c0), EC 4.1.1.-, 4.1.1.96
   H+ + (2S)-2-amino-5-[(3-aminopropyl)amino]pentanoate => CO2 + Spermidine  (cytosol)
   Genes: JJMMAK_06080

22. L-Arginine amidinohydrolase (rxn00394_c0), EC 3.5.3.1
   H2O + L-Arginine => Ornithine + Urea  (cytosol)
   Genes: JJMMAK_16740

23. L-ornithine ammonia-lyase (cyclizing; L-proline-forming) (rxn00471_c0), EC 4.3.1.12
   Ornithine => NH3 + L-Proline  (cytosol)
   Genes: JJMMAK_01975

24. N2-Acetyl-L-ornithine amidohydrolase (rxn00469_c0), EC 3.5.1.14, 3.5.1.16
   H2O + N-Acetylornithine <=> Acetate + Ornithine  (cytosol)
   Genes: JJMMAK_14260

25. N-acetyl-L-citrulline amidohydrolase (rxn15972_c0), EC 3.5.1.16
   H2O + N-Acetyl-L-citrulline <=> Acetate + Citrulline  (cytosol)
   Genes: JJMMAK_14260

26. carbamoyl-phosphate:N2-acetyl-L-ornithine carbamoyltransferase (rxn05012_c0), EC 2.1.3.9
   Carbamoylphosphate + N-Acetylornithine => Phosphate + H+ + N-Acetyl-L-citrulline  (cytosol)
   Genes: JJMMAK_00085

27. rxn05129 (rxn05129_c0)
   Phosphocreatine => Phosphate + Creatinine  (cytosol)

Genes: JJMMAK_00095, JJMMAK_02100, JJMMAK_02355, JJMMAK_07520, JJMMAK_15995, JJMMAK_00085, JJMMAK_04175, JJMMAK_01975, JJMMAK_00120, JJMMAK_03615, JJMMAK_00460, JJMMAK_00810, JJMMAK_16740, JJMMAK_00130, JJMMAK_14260, JJMMAK_07270, JJMMAK_05115, JJMMAK_00090, JJMMAK_16735, JJMMAK_00175, JJMMAK_00115, JJMMAK_07275, JJMMAK_06080, JJMMAK_08405